Carbon fixation in photosynthetic organisms in Agrobacterium vitis (strain S4 / ATCC BAA-846)
Subsystem of Path2Models BMID000000141684, a genome-scale metabolic model of Agrobacterium vitis (strain S4 / ATCC BAA-846). It holds 20 reactions and 34 genes.
The model assigns no subsystems; reactions are grouped by the KEGG pathway of their KEGG reaction, so a group may be only a fragment of its pathway. Arrows are two-way because the pipeline did not curate directions.

1. D-fructose-1,6-bisphosphate D-glyceraldehyde-3-phosphate-lyase (glycerone-phosphate-forming) (MNXR2184_i), EC 4.1.2.13
   D-fructofuranose 1,6-bisphosphate(4-) <-> D-glyceraldehyde 3-phosphate + glycerone phosphate  (intracellular)
   Genes: Avi_3652 or MetaCyc_GH2Y_3591_MONOMER or MetaCyc_GH2Y_2668_MONOMER or MetaCyc_GH2Y_2735_MONOMER

2. D-glyceraldehyde-3-phosphate:NAD+ oxidoreductase (phosphorylating) (MNXR2549_i), EC 1.2.1.12, 1.2.1.13, 1.2.1.59
   H(+) + NADH(2-) + 3-phosphonato-D-glyceroyl phosphate(4-) <-> D-glyceraldehyde 3-phosphate + NAD(+) + phosphate  (intracellular)
   Genes: Avi_3637

3. D-glyceraldehyde-3-phosphate aldose-ketose-isomerase (MNXR5115_i), EC 5.3.1.1
   glycerone phosphate <-> D-glyceraldehyde 3-phosphate  (intracellular)
   Genes: Avi_2230 or MetaCyc_GH2Y_1676_MONOMER

4. Sedoheptulose-7-phosphate:D-glyceraldehyde-3-phosphate glycolaldehyde transferase (MNXR56324_i), EC 2.2.1.1
   sedoheptulose 7-phosphate(2-) + D-glyceraldehyde 3-phosphate <-> D-xylulose 5-phosphate(2-) + D-ribose 5-phosphate  (intracellular)
   Genes: Avi_3638 or MetaCyc_GH2Y_2726_MONOMER

5. D-ribose-5-phosphate aldose-ketose-isomerase (MNXR55894_i), EC 5.3.1.20, 5.3.1.6
   D-ribulose 5-phosphate(2-) <-> D-ribose 5-phosphate  (intracellular)
   Genes: Avi_2081 or MetaCyc_GH2Y_1562_MONOMER

6. D-Ribulose-5-phosphate 3-epimerase (MNXR4653_i), EC 5.1.3.1
   D-xylulose 5-phosphate(2-) <-> D-ribulose 5-phosphate(2-)  (intracellular)
   Genes: Avi_2419 or MetaCyc_GH2Y_1809_MONOMER

7. D-Fructose 6-phosphate:D-glyceraldehyde-3-phosphate glycolaldehyde transferase (MNXR35646_i), EC 2.2.1.1
   D-xylulose 5-phosphate(2-) + D-erythrose 4-phosphate(2-) <-> D-glyceraldehyde 3-phosphate + beta-D-fructofuranose 6-phosphate(2-)  (intracellular)
   Genes: Avi_3638 or MetaCyc_GH2Y_2726_MONOMER

8. D-glyceraldehyde-3-phosphate:NADP+ oxidoreductase (phosphorylating) (MNXR2550_i), EC 1.2.1.13, 1.2.1.59
   H(+) + 3-phosphonato-D-glyceroyl phosphate(4-) + NADPH <-> NADP(+) + D-glyceraldehyde 3-phosphate + phosphate  (intracellular)
   Genes: Avi_3637 or MetaCyc_GH2Y_2725_MONOMER

9. (S)-Malate:NADP+ oxidoreductase(oxaloacetate-decarboxylating) (MNXR3471_i), EC 1.1.1.38, 1.1.1.39, 1.1.1.40, 4.1.1.3
   CO(2) + pyruvate + NADPH <-> NADP(+) + (S)-malate  (intracellular)
   Genes: Avi_1891 or MetaCyc_GH2Y_4400_MONOMER or MetaCyc_GH2Y_1429_MONOMER or MetaCyc_GH2Y_3104_MONOMER

10. (S)-malate:NAD+ oxidoreductase (MNXR3464_i), EC 1.1.1.299, 1.1.1.37, 1.1.1.38
   H(+) + NADH(2-) + oxaloacetate <-> NAD(+) + (S)-malate  (intracellular)
   Genes: Avi_4129

11. (S)-malate:NAD+ oxidoreductase (decarboxylating) (MNXR3470_i), EC 1.1.1.38, 1.1.1.39, 1.1.1.40, 4.1.1.3
   NAD(+) + (S)-malate <-> NADH(2-) + CO(2) + pyruvate  (intracellular)
   Genes: Avi_1891 or MetaCyc_GH2Y_4400_MONOMER or MetaCyc_GH2Y_1429_MONOMER or MetaCyc_GH2Y_3104_MONOMER

12. ATP:oxaloacetate carboxy-lyase (transphosphorylating;phosphoenolpyruvate-forming) (MNXR4383_i), EC 4.1.1.49
   CO(2) + ADP + phosphoenolpyruvate <-> ATP + oxaloacetate  (intracellular)
   Genes: Avi_0042 or MetaCyc_GH2Y_36_MONOMER

13. L-Aspartate:2-oxoglutarate aminotransferase (MNXR32641_i), EC 2.6.1.1
   oxaloacetate + L-glutamate <-> 2-oxoglutarate + L-aspartate(1-)  (intracellular)
   Genes: Avi_3150 or Avi_7660 or MetaCyc_GH2Y_5282_MONOMER or MetaCyc_GH2Y_4901_MONOMER or MetaCyc_GH2Y_493_MONOMER or MetaCyc_GH2Y_809_MONOMER or MetaCyc_GH2Y_1355_MONOMER or MetaCyc_GH2Y_2358_MONOMER

14. L-Alanine:2-oxoglutarate aminotransferase (MNXR32635_i), EC 2.6.1.2
   pyruvate + L-glutamate <-> 2-oxoglutarate + L-alanine zwitterion  (intracellular)
   Genes: Avi_3404 or Avi_3150 or Avi_7660

15. phosphate:oxaloacetate carboxy-lyase (adding phosphate;phosphoenolpyruvate-forming) (MNXR4381_i), EC 4.1.1.31
   H(+) + oxaloacetate + phosphate <-> CO(2) + H2O + phosphoenolpyruvate  (intracellular)
   Genes: Avi_0042

16. ATP:pyruvate,phosphate phosphotransferase (MNXR4389_i), EC 2.7.9.1
   pyruvate + ATP + phosphate <-> H(+) + diphosphate(3-) + AMP + phosphoenolpyruvate  (intracellular)
   Genes: Avi_1102 or MetaCyc_GH2Y_846_MONOMER

17. (S)-malate:NADP+ oxidoreductase (MNXR3468_i), EC 1.1.1.299, 1.1.1.82
   H(+) + oxaloacetate + NADPH <-> NADP(+) + (S)-malate  (intracellular)
   Genes: Avi_4129 or MetaCyc_GH2Y_4400_MONOMER or MetaCyc_GH2Y_3104_MONOMER

18. D-Fructose-1,6-bisphosphate 1-phosphohydrolase (MNXR39683_i), EC 3.1.3.11
   H2O + D-fructofuranose 1,6-bisphosphate(4-) <-> beta-D-fructofuranose 6-phosphate(2-) + phosphate  (intracellular)

19. Sedoheptulose 1,7-bisphosphate D-glyceraldehyde-3-phosphate-lyase (MNXR2186_i), EC 4.1.2.-, 4.1.2.13
   D-erythrose 4-phosphate(2-) + glycerone phosphate <-> sedoheptulose 1,7-bisphosphate(4-)  (intracellular)
   Genes: Avi_3652

20. ATP:3-phospho-D-glycerate 1-phosphotransferase (MNXR4189_i), EC 2.7.2.3
   3-phosphonato-D-glyceroyl phosphate(4-) + ADP <-> 3-phospho-D-glycerate + ATP  (intracellular)
   Genes: Avi_3651 or MetaCyc_GH2Y_2734_MONOMER

Genes: Avi_3652, MetaCyc_GH2Y_3591_MONOMER, MetaCyc_GH2Y_2668_MONOMER, MetaCyc_GH2Y_2735_MONOMER, Avi_3637, Avi_2230, MetaCyc_GH2Y_1676_MONOMER, Avi_3651, MetaCyc_GH2Y_2734_MONOMER, Avi_0042, MetaCyc_GH2Y_36_MONOMER, Avi_4129, Avi_3638, MetaCyc_GH2Y_2726_MONOMER, Avi_2081, MetaCyc_GH2Y_1562_MONOMER, Avi_2419, MetaCyc_GH2Y_1809_MONOMER, Avi_3150, Avi_7660, MetaCyc_GH2Y_5282_MONOMER, MetaCyc_GH2Y_4901_MONOMER, MetaCyc_GH2Y_493_MONOMER, MetaCyc_GH2Y_809_MONOMER, MetaCyc_GH2Y_1355_MONOMER, MetaCyc_GH2Y_2358_MONOMER, Avi_1102, MetaCyc_GH2Y_846_MONOMER, Avi_1891, MetaCyc_GH2Y_4400_MONOMER, MetaCyc_GH2Y_1429_MONOMER, MetaCyc_GH2Y_3104_MONOMER, MetaCyc_GH2Y_2725_MONOMER, Avi_3404